Gut microbiome atlas model msp_1863: Phenylalanine metabolism
Organism: [Escherichia coli] CIM:MAG 560 (metagenomic species pangenome msp_1863)
5 reactions.
The model file names no subsystems; reactions are grouped by the subsystem or pathway that their identifiers have in BiGG, VMH, KEGG or MetaCyc, so a group may be only a fragment of its pathway.

reaction | equation | compartment | EC | gene rule | PMID
acetaldehyde:NAD+ oxidoreductase (CoA-acetylating) | NAD + CoA + Acetaldehyde => NADH + Acetyl-CoA + H+ | cytosol | 1.2.1.10 | - | -
L-Phenylalanine:2-oxoglutarate aminotransferase | 2-Oxoglutarate + L-Phenylalanine <=> L-Glutamate + Phenylpyruvate | cytosol | 2.6.1.1, 2.6.1.1, 2.6.1.9, 2.6.1.5, 2.6.1.57, 2.6.1.58, 2.6.1.9 | - | -
4-hydroxy-2-oxopentanoate pyruvate-lyase | Pyruvate + Acetaldehyde <=> 4-Hydroxy-2-oxovalerate | cytosol | 4.1.3.39 | - | -
Phenylpyruvate keto-enol-isomerase | enol-Phenylpyruvate => Phenylpyruvate | cytosol | 5.3.2.1 | - | -
Phenylpropanoate:NAD+ delta2-oxidoreductase | NADH + H+ + (E)-Cinnamate => NAD + Phenylpropanoate | cytosol | 1.3.1.31 | - | -